CL_bin_11_pep (JianfengLiu1/Biohydrogen_GEMs_iMeta): Glutamate metabolism
Organism: an organism or community that the file does not name
6 reactions and 5 genes.
The model file names no subsystems; reactions are grouped by the subsystem or pathway that their identifiers have in BiGG, VMH, KEGG or MetaCyc, so a group may be only a fragment of its pathway.

1. Glutamine synthetase (GLNS), EC 6.3.1.2
   ATP + L-Glutamate + Ammonium -> ADP + L-Glutamine + H+ + Phosphate  (cytosol)
   Genes: CL_bin_11_GM000043
   Rhea 16169, 16170; KEGG R00253; MetaNetX MNXR100024

2. Glutaminase (GLUN), EC 1.4.1.13, 1.4.7.1, 3.5.1.2, 3.5.1.38, 4.3.3.6, 6.3.4.2, 6.3.5.2, 6.3.5.4, 6.3.5.5
   L-Glutamine + H2O -> L-Glutamate + Ammonium  (cytosol)
   Genes: CL_bin_11_GM000498 or CL_bin_11_GM001229 or CL_bin_11_GM002566
   Rhea 15889, 15890; KEGG R00256; MetaNetX MNXR100030

3. Glutamate dehydrogenase  NAD (GLUDxi), EC 1.4.1.2, 1.4.1.3, 1.4.1.4
   L-Glutamate + H2O + NAD+ <-> 2-Oxoglutarate + H+ + NADH + Ammonium  (cytosol)
   Genes: CL_bin_11_GM000863
   Rhea 15133, 15134; KEGG R00243; MetaNetX MNXR100085

4. Glutamate dehydrogenase (NADP) (GLUDy), EC 1.4.1.13, 1.4.1.3, 1.4.1.4
   L-Glutamate + H2O + NADP+ <-> 2-Oxoglutarate + H+ + NADPH + Ammonium  (cytosol)
   Genes: CL_bin_11_GM000863
   Rhea 11612, 11613; KEGG R00248; MetaNetX MNXR100086

5. Glutamate synthase  NADH2 (GLUSx), EC 1.4.1.14
   2-Oxoglutarate + L-Glutamine + H+ + NADH -> 2 L-Glutamate + NAD+  (cytosol)
   Genes: CL_bin_11_GM000498
   Rhea 13753, 13754; KEGG R00093; MetaNetX MNXR100289

6. Glutamate synthase (NADPH) (GLUSy), EC 1.4.1.13
   2-Oxoglutarate + L-Glutamine + H+ + NADPH -> 2 L-Glutamate + NADP+  (cytosol)
   Genes: CL_bin_11_GM000498
   Rhea 15501, 15502; KEGG R00114; MetaNetX MNXR100291